One subsystem of JX_bin_19_pep (JianfengLiu1/Biohydrogen_GEMs_iMeta), a genome-scale metabolic model of an organism or community that the file does not name: 6 reactions and 2 genes.
The model file names no subsystems; reactions are grouped by the subsystem or pathway that their identifiers have in BiGG, VMH, KEGG or MetaCyc, so a group may be only a fragment of its pathway.

- DGDP + H+ + Phosphoenolpyruvate → DGTP + Pyruvate in the cytosol. DGTP:pyruvate 2-O-phosphotransferase, cytosol (EC 2.7.1.40), encoded by JX_bin_19_GM001016.
- ATP + Deoxyguanosine → ADP + DGMP + H+ in the cytosol. Deoxyguanosine kinase (EC 2.7.1.113, 2.7.1.145, 2.7.1.74), no gene assigned.
- ATP + GTP + 6 H+ → AMP + PppGpp in the cytosol. GDPDPKE, encoded by JX_bin_19_GM000210.
- H2O + PppGpp → 8 H+ + Phosphate + Guanosine 3',5'-bis(diphosphate) in the cytosol. GDTPR, encoded by JX_bin_19_GM000210.
- 2-Deoxy-D-ribose 1-phosphate + 2 H+ ⇌ 2-deoxy-alpha-D-ribose 1-phosphate in the cytosol. R1PI, no gene assigned.
- DADP + H+ + Phosphoenolpyruvate → DATP + Pyruvate in the cytosol. DATP:pyruvate O2-phosphotransferase Purine metabolism EC:2.7.1.40, encoded by JX_bin_19_GM001016.

Subsystem: Purine metabolism